One subsystem of model_modified (SysBioChalmers/EnzymeConstrained_humanModels), a genome-scale metabolic model of Homo sapiens: 29 reactions and 11 genes.

reaction | equation | compartment | EC | gene rule | PMID
HMR_7225 | H2O + heparan sulfate proteoglycan → [protein]-L-serine + heparan sulfate, free chain | lysosome | 3.2.1.166 | HPSE | -
HMR_7226 | H2O + heparan sulfate, free chain → H+ + heparan sulfate, degradation product 1 + sulfate | lysosome | 3.1.6.14 | GNS | -
HMR_7227 | H2O + heparan sulfate, degradation product 1 → H+ + heparan sulfate, degradation product 2 + sulfate | lysosome | 3.10.1.1 | SGSH | -
HMR_7228 | acetyl-CoA [cytosol] + heparan sulfate, degradation product 2 [lysosome] → CoA [cytosol] + heparan sulfate, degradation product 3 [lysosome] | several | 2.3.1.78 | HGSNAT | -
HMR_7229 | H2O + heparan sulfate, degradation product 3 → heparan sulfate, degradation product 4 + N-acetylglucosamine | lysosome | 3.2.1.50 | NAGLU | -
HMR_7230 | H2O + heparan sulfate, degradation product 4 → heparan sulfate, degradation product 5 + L-iduronic acid | lysosome | 3.2.1.76 | IDUA | -
HMR_7231 | H2O + heparan sulfate, degradation product 5 → H+ + heparan sulfate, degradation product 6 + sulfate | lysosome | 3.1.6.14 | GNS | -
HMR_7232 | H2O + heparan sulfate, degradation product 6 → H+ + heparan sulfate, degradation product 7 + sulfate | lysosome | 3.10.1.1 | SGSH | -
HMR_7233 | acetyl-CoA [cytosol] + heparan sulfate, degradation product 7 [lysosome] → CoA [cytosol] + heparan sulfate, degradation product 8 [lysosome] | several | 2.3.1.78 | HGSNAT | -
HMR_7234 | H2O + heparan sulfate, degradation product 8 → heparan sulfate, degradation product 9 + N-acetylglucosamine | lysosome | 3.2.1.50 | NAGLU | -
HMR_7235 | H2O + heparan sulfate, degradation product 9 → glucuronate + heparan sulfate, degradation product 10 | lysosome | 3.2.1.31 | GUSB | -
HMR_7236 | H2O + heparan sulfate, degradation product 10 → H+ + heparan sulfate, degradation product 11 + sulfate | lysosome | - | - | -
HMR_7237 | H2O + heparan sulfate, degradation product 11 → H+ + heparan sulfate, degradation product 12 + sulfate | lysosome | 3.1.6.14 | GNS | -
HMR_7238 | H2O + heparan sulfate, degradation product 12 → H+ + heparan sulfate, degradation product 13 + sulfate | lysosome | 3.10.1.1 | SGSH | -
HMR_7239 | acetyl-CoA [cytosol] + heparan sulfate, degradation product 13 [lysosome] → CoA [cytosol] + heparan sulfate, degradation product 14 [lysosome] | several | 2.3.1.78 | HGSNAT | -
HMR_7240 | H2O + heparan sulfate, degradation product 14 → heparan sulfate, degradation product 15 + N-acetylglucosamine | lysosome | 3.2.1.50 | NAGLU | -
HMR_7241 | H2O + heparan sulfate, degradation product 15 → H+ + heparan sulfate, degradation product 16 + sulfate | lysosome | 3.1.6.13 | IDS | -
HMR_7242 | H2O + heparan sulfate, degradation product 16 → heparan sulfate, degradation product 17 + L-iduronic acid | lysosome | 3.2.1.76 | IDUA | -
HMR_7243 | H2O + heparan sulfate, degradation product 17 → H+ + heparan sulfate, degradation product 18 + sulfate | lysosome | - | - | -
HMR_7244 | H2O + heparan sulfate, degradation product 18 → H+ + heparan sulfate, degradation product 19 + sulfate | lysosome | 3.10.1.1 | SGSH | -
HMR_7245 | acetyl-CoA [cytosol] + heparan sulfate, degradation product 19 [lysosome] → CoA [cytosol] + heparan sulfate, degradation product 20 [lysosome] | several | 2.3.1.78 | HGSNAT | -
HMR_7246 | H2O + heparan sulfate, degradation product 20 → heparan sulfate, degradation product 21 + N-acetylglucosamine | lysosome | 3.2.1.50 | NAGLU | -
HMR_7247 | H2O + heparan sulfate, degradation product 21 → H+ + heparan sulfate, degradation product 22 + sulfate | lysosome | 3.1.6.13 | IDS | -
HMR_7248 | H2O + heparan sulfate, degradation product 22 → heparan sulfate, degradation product 23 + L-iduronic acid | lysosome | 3.2.1.76 | IDUA | -
HMR_7249 | H2O + heparan sulfate, degradation product 23 → H+ + heparan sulfate, degradation product 24 + sulfate | lysosome | - | - | -
HMR_7250 | H2O + heparan sulfate, degradation product 24 → heparan sulfate, degradation product 25 + N-acetylglucosamine | lysosome | 3.2.1.50 | NAGLU | -
HMR_7571 | H2O + hyaluronate → glucuronate + hyaluronan degradation product 1 | lysosome | 3.2.1.31 | GUSB | -
HMR_7572 | H2O + hyaluronan degradation product 1 → hyaluronan biosynthesis, precursor 1 + N-acetylglucosamine | lysosome | 3.2.1.52 | HEXB or HEXD or HEXA | -
HMR_7573 | 2 H2O + hyaluronan biosynthesis, precursor 1 → glucuronate + N-acetylglucosamine | lysosome | - | GUSB | -

Subsystem: Heparan sulfate degradation